Histidine metabolism in Streptococcus mutans ATCC 25175
Subsystem of AGORA2 Streptococcus mutans ATCC 25175, a genome-scale metabolic model of Streptococcus mutans ATCC 25175, version 2.01. It holds 14 reactions and 16 genes.

1. ATP phosphoribosyltransferase, EC 2.4.2.17
   ATP + 5-Phospho-alpha-D-ribose 1-diphosphate → Diphosphate + 1-(5-Phosphoribosyl)-ATP  (cytosol)
   Genes: 1257041.3.peg.1128 or 1257041.3.peg.1134 or 1257041.3.peg.1135

2. phosphoribosyl-ATP pyrophosphatase, EC 3.6.1.31
   Water + 1-(5-Phosphoribosyl)-ATP → proton + Diphosphate + 1-(5-Phosphoribosyl)-AMP  (cytosol)
   Genes: g.31498.CDS.1846 and g.31498.CDS.1222

3. phosphoribosyl-AMP cyclohydrolase, EC 3.5.4.19
   Water + 1-(5-Phosphoribosyl)-AMP → 1-(5-Phosphoribosyl)-5-[(5-phosphoribosylamino)methylideneamino]imidazole-4-carboxamide  (cytosol)
   Genes: g.31498.CDS.1222 and g.31498.CDS.1846

4. 1-(5-phosphoribosyl)-5-[(5-phosphoribosylamino)methylideneamino)imidazole-4-carboxamide isomerase, EC 5.3.1.16
   1-(5-Phosphoribosyl)-5-[(5-phosphoribosylamino)methylideneamino]imidazole-4-carboxamide ⇌ 5-[(5-phospho-1-deoxyribulos-1-ylamino)methylideneamino]-1-(5-phosphoribosyl)imidazole-4-carboxamide  (cytosol)
   Genes: g.31498.CDS.1036

5. Imidazole-glycerol-3-phosphate synthase, EC 2.4.2.-
   L-glutamine + 5-[(5-phospho-1-deoxyribulos-1-ylamino)methylideneamino]-1-(5-phosphoribosyl)imidazole-4-carboxamide → 5-Amino-1-(5-Phospho-D-ribosyl)imidazole-4-carboxamide + D-erythro-1-(Imidazol-4-yl)glycerol 3-phosphate + L-glutamate + proton  (cytosol)
   Genes: 1257041.3.peg.1129

6. imidazoleglycerol-phosphate dehydratase, EC 4.2.1.19
   D-erythro-1-(Imidazol-4-yl)glycerol 3-phosphate → Water + 3-(Imidazol-4-yl)-2-oxopropyl phosphate  (cytosol)
   Genes: 1257041.3.peg.1131

7. Histidinol-phosphate aminotransferase (EC 2.6.1.9)
   2-Oxoglutarate + L-Histidinol phosphate ⇌ L-glutamate + 3-(Imidazol-4-yl)-2-oxopropyl phosphate  (cytosol)
   Genes: 1257041.3.peg.1136

8. formimidoylglutamase, EC 3.5.3.8
   N-Formimidoyl-L-glutamate + Water + proton → Formamide + L-glutamate  (cytosol)
   Genes: g.31498.CDS.763

9. histidinol-phosphatase, EC 3.1.3.15
   Water + L-Histidinol phosphate → L-Histidinol + hydrogenphosphate  (cytosol)
   Genes: 1257041.3.peg.1312

10. histidinol dehydrogenase, EC 1.1.1.23
   Water + L-Histidinol + 2 Nicotinamide adenine dinucleotide → 3 proton + L-histidine + 2 Nicotinamide adenine dinucleotide - reduced  (cytosol)
   Genes: 1257041.3.peg.1125 or 1257041.3.peg.1133

11. Histidine Decarboxylase, EC 4.1.1.22, 4.1.1.28
   proton + L-histidine → Carbon dioxide + Histamine  (cytosol)
   Genes: g.31498.CDS.132

12. L-histidinol:NAD+ oxidoreductase
   L-Histidinol + Nicotinamide adenine dinucleotide ⇌ proton + L-Histidinal + Nicotinamide adenine dinucleotide - reduced  (cytosol)
   Genes: g.31498.CDS.1617 or g.31498.CDS.1617

13. L-histidinal:NAD+ oxidoreductase
   Water + L-Histidinal + Nicotinamide adenine dinucleotide → 2 proton + L-histidine + Nicotinamide adenine dinucleotide - reduced  (cytosol)
   Genes: g.31498.CDS.1617 or g.31498.CDS.1617

14. iad[c] amidohydrolase, EC 3.5.1.4
   Water + Indole-3-acetamide → indole-3-acetate + Ammonium  (cytosol)
   Genes: g.31498.CDS.1371